Pyruvate metabolism in Homo sapiens
Subsystem of genericHuman2 (SysBioChalmers/LiverCellMetabolismSimulation), a genome-scale metabolic model of Homo sapiens. It holds 33 reactions and 42 genes.

1. HMR_1568, EC 1.2.1.4, 1.2.1.5
   acetaldehyde + H2O + NAD+ => acetate + H+ + NADH  (cytosol)
   Genes: ALDH3B1 or ALDH3A1 or ALDH3B2 or ALDH1A3

2. HMR_4087, EC 1.1.1.38, 1.1.1.39
   malate + NAD+ => CO2 + H+ + NADH + pyruvate  (mitochondrion)
   Genes: ME2 or ME3

3. HMR_4143, EC 6.4.1.1
   ATP + H+ + HCO3- + pyruvate => ADP + OAA + Pi  (mitochondrion)
   Genes: PC

4. HMR_4103, EC 4.1.1.32
   GTP + OAA => CO2 + GDP + PEP  (mitochondrion)
   Genes: PCK2

5. HMR_4280, EC 1.1.1.27
   H+ + NADH + pyruvate => L-lactate + NAD+  (mitochondrion)
   Genes: LDHA Closed in the default model.

6. HMR_4089, EC 1.1.1.38, 1.1.1.40
   malate + NADP+ => CO2 + H+ + NADPH + pyruvate  (cytosol)
   Genes: RWDD2A or ME1

7. HMR_8512, EC 1.1.2.4
   D-lactate + NAD+ <=> H+ + NADH + pyruvate  (cytosol)
   Genes: LDHD

8. HMR_4091, EC 1.1.1.38, 1.1.1.40
   malate + NADP+ => CO2 + H+ + NADPH + pyruvate  (mitochondrion)
   Genes: ME2 or ME3

9. HMR_4093, EC 3.1.2.1
   acetyl-CoA + H2O => acetate + CoA  (cytosol)
   Genes: ACOT12 Closed in the default model.

10. HMR_4095, EC 3.1.2.1
   acetyl-CoA + H2O => acetate + CoA  (mitochondrion)
   Genes: ACOT12 Closed in the default model.

11. HMR_4101, EC 4.1.1.32
   GTP + OAA => CO2 + GDP + PEP  (cytosol)
   Genes: PCK1 Closed in the default model.

12. HMR_4193, EC 2.7.1.40
   CDP + PEP => CTP + pyruvate  (cytosol)
   Genes: PKM or PKLR Closed in the default model.

13. HMR_8498
   acetone + H+ + NADPH + O2 => H2O + hydroxyacetone + NADP+  (cytosol)
   Genes: CYP2E1 Closed in the default model.

14. HMR_8499
   H+ + hydroxyacetone + NADPH + O2 => 2 H2O + methylglyoxal + NADP+  (cytosol)
   Genes: CYP2E1 Closed in the default model.

15. HMR_3853, EC 4.4.1.5
   GSH + methylglyoxal => (R)-S-lactoylglutathione  (cytosol)
   Genes: GLO1 or GLOD4

16. HMR_3857, EC 3.1.2.6
   (R)-S-lactoylglutathione + H2O => D-lactate + GSH  (cytosol)
   Genes: HAGH or HAGHL

17. (R)-Lactate:Ferricytochrome-C 2-Oxidoreductase, EC 1.1.2.4
   D-lactate [cytosol] + 2 ferricytochrome C [mitochondrion] => 2 ferrocytochrome C [mitochondrion] + 2 H+ [cytosol] + pyruvate [cytosol]
   Genes: LDHD or CYB5D1

18. HMR_8502, EC 1.1.1.1
   (R)-S-lactoylglutathione + H+ + NADH <=> D-lactaldehyde + GSH + NAD+  (cytosol)
   Genes: ADHFE1 or ADH6 or ADH1A or ADH7 or ADH1B or ADH5 or ADH4 or ADH1C

19. HMR_8504, EC 1.2.1.3
   D-lactaldehyde + H2O + NAD+ => D-lactate + H+ + NADH  (cytosol)
   Genes: ALDH3A2 or ALDH2 or ALDH1B1 or ALDH9A1 or ALDH7A1

20. HMR_8509, EC 1.1.1.21, 1.1.1.2
   D-lactaldehyde + H+ + NADPH => NADP+ + propane-1,2-diol  (cytosol)
   Genes: AKR7A2 or AKR1B1 or AKR1A1

21. HMR_8507
   NAD+ + propane-1,2-diol => D-lactaldehyde + H+ + NADH  (cytosol)
   Genes: ADHFE1 or ADH6 or PTGR3 or ADH1A or ADH7 or ADH1B or ADH5 or ADH4 or ADH1C

22. HMR_8508
   NAD+ + propane-1,2-diol => H+ + lactaldehyde + NADH  (cytosol)
   Genes: ADHFE1 or ADH6 or PTGR3 or ADH1A or ADH7 or ADH1B or ADH5 or ADH4 or ADH1C

23. Propane-1, 2-Diol:NAD+ 1-Oxidoreductase, EC 1.1.1.21
   H+ + lactaldehyde + NADPH => NADP+ + propane-1,2-diol  (cytosol)
   Genes: AKR1B1 or AKR1B10

24. HMR_8503, EC 1.2.1.4, 1.2.1.5
   H2O + lactaldehyde + NAD+ => H+ + L-lactate + NADH  (cytosol)
   Genes: ALDH3B1 or ALDH3A2 or ALDH3A1 or ALDH3B2 or ALDH9A1 or ALDH7A1 or ALDH1A3

25. HMR_8514, EC 1.1.2.4
   2 ferricytochrome C [mitochondrion] + L-lactate [cytosol] => 2 ferrocytochrome C [mitochondrion] + 2 H+ [cytosol] + pyruvate [cytosol]
   Genes: LDHD or CYB5D1

26. HMR_3854, EC 1.1.1.21
   H+ + methylglyoxal + NADH => lactaldehyde + NAD+  (cytosol)
   Genes: AKR1B1 or AKR1B10

27. HMR_8497, EC 1.1.1.21, 1.1.1.2
   H+ + methylglyoxal + NADPH => hydroxyacetone + NADP+  (cytosol)
   Genes: AKR7A2 or AKR1B1 or AKR1A1

28. HMR_8500, EC 1.1.1.21, 1.1.1.2
   H+ + hydroxyacetone + NADPH => NADP+ + propane-1,2-diol  (cytosol)
   Genes: AKR7A2 or AKR1B1 or AKR1A1

29. HMR_8501, EC 1.1.1.79, 1.1.1.81
   H+ + methylglyoxal + NADPH => D-lactaldehyde + NADP+  (cytosol)
   Genes: GRHPR

30. HMR_8506, EC 1.2.1.3
   H2O + lactaldehyde + NAD+ => H+ + L-lactate + NADH  (mitochondrion)
   Genes: ALDH3A2 or ALDH2 or ALDH1B1 or ALDH9A1 or ALDH7A1

31. HMR_8511, EC 3.1.2.6
   (R)-S-lactoylglutathione + H2O => D-lactate + GSH  (mitochondrion)
   Genes: HAGH or HAGHL

32. HMR_8516
   DHAP => methylglyoxal + Pi  (cytosol)
   Genes: AUH

33. HMR_8517, EC 4.2.3.3
   GAP => methylglyoxal + Pi  (cytosol)